Bifidobacterium longum longum JDM301 (cgj-tang/MAMBO_MCMC_run): Nucleotide interconversion
Organism: Bifidobacterium longum
13 reactions and 3 genes.
The model file names no subsystems; reactions are grouped by the subsystem or pathway that their identifiers have in BiGG, VMH, KEGG or MetaCyc, so a group may be only a fragment of its pathway.

- 2',3'-cyclic UMP(1-) + H2O => 3'-UMP(2-) + H+ in the cytosol. 2,3-Cyclic UMP 3-nucleotidohydrolase (EC 3.1.4.16), encoded by 759350.9.peg.1494.
- 2,3-Cyclic CMP + H2O => 3-cmp + H+ in the cytosol. 2,3-Cyclic CMP 3-nucleotidohydrolase (EC 3.1.4.16), encoded by 759350.9.peg.1494.
- 2,3-Cyclic AMP + H2O => 3'-AMP(2-) + H+ in the cytosol. 2,3-Cyclic AMP 3-nucleotidohydrolase (EC 3.1.4.16), encoded by 759350.9.peg.1494.
- 2,3-Cyclic GMP + H2O => 3-GMP + H+ in the cytosol. 2,3-Cyclic GMP 3-nucleotidohydrolase (EC 3.1.4.16), encoded by 759350.9.peg.1494.
- AMP + dTTP <=> ADP + dTDP in the cytosol. adenylate kinase (dTTP), encoded by 759350.9.peg.1785.
- AMP + dUTP <=> ADP + dUDP in the cytosol. adenylate kinase (dUTP), encoded by 759350.9.peg.1785.
- ATP + dUMP <=> ADP + dUDP in the cytosol. ATP:dUMP phosphotransferase (EC 3.2.1.18), encoded by 759350.9.peg.1131.
- AMP + CTP <=> ADP + CDP in the cytosol. adenylate kinase (CTP), encoded by 759350.9.peg.1785.
- AMP + dATP <=> ADP + dADP in the cytosol. adenylate kinase (dATP), encoded by 759350.9.peg.1785.
- ATP + dAMP(2-) <=> ADP + dADP in the cytosol. ATP:AMP phosphotransferase Purine metabolism EC:2.7.4.11, encoded by 759350.9.peg.1785.
- AMP + dCTP <=> ADP + dCDP in the cytosol. adenylate kinase (dCTP), encoded by 759350.9.peg.1785.
- AMP + dGTP <=> ADP + dGDP in the cytosol. adenylate kinase (dGTP), encoded by 759350.9.peg.1785.
- AMP + UTP <=> ADP + UDP in the cytosol. Uridine triphosphate:AMP phosphotransferase (EC 2.7.4.10), encoded by 759350.9.peg.1785.

Genes: 759350.9.peg.1494, 759350.9.peg.1785, 759350.9.peg.1131